Generated by homology with MetaCyc database (JunGeng/Microbiota-D3): adenosylcobinamide-GDP biosynthesis from cobyrinate a,c-diamide
Organism: Fusobacterium periodonticum
4 reactions and 5 genes.

reaction | equation | compartment | EC | gene rule | PMID
R345-RXN: adenosyl-cobyrate synthase;adenosyl-cobyric acid synthase | 4 ATP + adenosyl-cob(III)yrinate a,c-diamide + 4 L-glutamine + 4 H2O -> 4 ADP + adenosylcobyrate + 4 L-glutamate + 4 H+ + 4 phosphate | system | 6.3.5.10 | WP_008793625.1 or WP_008794289.1 | -
RXN-6261: adenosylcobinamide-phosphate synthase | ATP + adenosylcobyrate + (R)-1-amino-2-propanol O-2-phosphate -> adenosyl-cobinamide phosphate + ADP + H+ + phosphate | system | 6.3.1.10 | WP_008793623.1 | -
COBINPGUANYLYLTRANS-RXN: adenosylcobinamide-phosphate guanylyltransferase;GTP:adenosylcobinamide-phosphate guanylyltransferase;cobinamide phosphate guanylyltransferase | adenosyl-cobinamide phosphate + GTP + H+ -> adenosylcobinamide-GDP + diphosphate | system | 2.7.7.62 | WP_005968229.1 | -
R343-RXN: cob(II)yrinate a,c-diamide reductase | 2 cob(II)yrinate a,c-diamide-[corrinoid adenosyltranferase] + Reduced-Flavoproteins -> 2 cob(I)yrinate a,c-diamide-[corrinoid adenosyltranferase] + Oxidized-Flavoproteins + 2 H+ | system | - | WP_005967767.1 | -